Transport, extracellular in Enterococcus faecalis T19 (part 1 of 2)
Subsystem of AGORA2 Enterococcus faecalis T19, a genome-scale metabolic model of Enterococcus faecalis T19, version 2.01. It holds 170 reactions and 187 genes.

1. 1,5-Diaminopentane (cadaverine) export
   1,5-Diaminopentane [cytosol] → 1,5-Diaminopentane [extracellular space]

2. 2-Oxobutanoate transport via proton symport, reversible
   2-Oxobutanoate [extracellular space] + H+ [extracellular space] ⇌ 2-Oxobutanoate [cytosol] + H+ [cytosol]

3. 4-aminobenzoic acid transport via proton symport
   4-Aminobenzoate [extracellular space] + H+ [extracellular space] → 4-Aminobenzoate [cytosol] + H+ [cytosol]

4. 5-Fluorouracil transport via Faciliated Diffusion
   5-Fluorouracil [extracellular space] ⇌ 5-Fluorouracil [cytosol]

5. Acetaldehyde Reversible Transport
   Acetaldehyde [extracellular space] ⇌ Acetaldehyde [cytosol]
   MetaNetX MNXR95212

6. N-acetylglucosamine transport via proton symport irreversible
   N-acetyl-D-glucosamine [extracellular space] + H+ [extracellular space] → N-acetyl-D-glucosamine [cytosol] + H+ [cytosol]

7. N-Acetyl-D-glucosamine transport via PEP:Pyr PTS, EC 2.7.1.69
   N-acetyl-D-glucosamine [extracellular space] + Phosphoenolpyruvate [cytosol] → N-acetyl-D-glucosamine 6-phosphate(2-) [cytosol] + Pyruvate [cytosol]
   Genes: unknown gene and (WO7_RS05925 or WO7_RS10685 or WO7_RS05930) and (WO7_RS10685 or WO7_RS05930 or WO7_RS05925) and WO7_RS07040
   MetaNetX MNXR81468

8. Transport of Pyruvate Reversible via Proton Symport
   H+ [extracellular space] + Pyruvate [extracellular space] ⇌ H+ [cytosol] + Pyruvate [cytosol]

9. R acetoin diffusion
   (R)-Acetoin [extracellular space] ⇌ (R)-Acetoin [cytosol]

10. acetate transporter
   Acetate [extracellular space] ⇌ Acetate [cytosol]

11. adenine transport in via proton symport
   Adenine [extracellular space] + H+ [extracellular space] → Adenine [cytosol] + H+ [cytosol]

12. Adenosine Transport Cnt3
   Adenosine [extracellular space] + H+ [extracellular space] ⇌ Adenosine [cytosol] + H+ [cytosol]
   MetaNetX MNXR491

13. Adenosylcobalamin transport via ABC system
   Adenosylcobalamin [extracellular space] + ATP [cytosol] + H2O [cytosol] → Adenosylcobalamin [cytosol] + ADP [cytosol] + H+ [cytosol] + phosphate [cytosol]
   Genes: 1169300.3.1508_56.peg or 1169300.3.1509_55.peg
   MetaNetX MNXR79875

14. L-alanyl-L-aspartate transport via ABC system
   L-alanyl-L-aspartate [extracellular space] + ATP [cytosol] + H2O [cytosol] → ADP [cytosol] + L-alanyl-L-aspartate [cytosol] + H+ [cytosol] + phosphate [cytosol]
   Genes: (WO7_RS08015 or WO7_RS17945) or (WO7_RS17935 or WO7_RS08005) or (WO7_RS17950 or WO7_RS08010) or (WO7_RS08830 or WO7_RS17930 or WO7_RS10675 or WO7_RS07990 or WO7_RS07540 or WO7_RS17850 or WO7_RS06510 or WO7_RS17655 or WO7_RS06100 or WO7_RS06105 or WO7_RS04185 or WO7_RS12380 or WO7_RS15740)
   MetaNetX MNXR66728

15. L-alanyl-L-glutamine transport via ABC system
   L-alanyl-L-glutamine [extracellular space] + ATP [cytosol] + H2O [cytosol] → ADP [cytosol] + L-alanyl-L-glutamine [cytosol] + H+ [cytosol] + phosphate [cytosol]
   Genes: (WO7_RS17945 or WO7_RS08015) or (WO7_RS08005 or WO7_RS17935) or (WO7_RS08010 or WO7_RS17950) or (WO7_RS08830 or WO7_RS17930 or WO7_RS10675 or WO7_RS07990 or WO7_RS07540 or WO7_RS04185 or WO7_RS17850 or WO7_RS06100 or WO7_RS17655 or WO7_RS06510 or WO7_RS06105 or WO7_RS15740 or WO7_RS12380)
   MetaNetX MNXR66733

16. L-alanyl-L-glutamate transport via ABC system
   L-alanyl-L-glutamate [extracellular space] + ATP [cytosol] + H2O [cytosol] → ADP [cytosol] + L-alanyl-L-glutamate [cytosol] + H+ [cytosol] + phosphate [cytosol]
   Genes: (WO7_RS17945 or WO7_RS08015) or (WO7_RS17935 or WO7_RS08005) or (WO7_RS17950 or WO7_RS08010) or (WO7_RS07540 or WO7_RS15740 or WO7_RS12380 or WO7_RS04185 or WO7_RS17850 or WO7_RS17655 or WO7_RS06105 or WO7_RS06510 or WO7_RS06100 or WO7_RS17930 or WO7_RS08830 or WO7_RS07990 or WO7_RS10675)
   MetaNetX MNXR27782

17. L-alanylglycine transport via ABC system
   L-alanylglycine [extracellular space] + ATP [cytosol] + H2O [cytosol] → ADP [cytosol] + L-alanylglycine [cytosol] + H+ [cytosol] + phosphate [cytosol]
   Genes: (WO7_RS08015 or WO7_RS17945) or (WO7_RS08005 or WO7_RS17935) or (WO7_RS17950 or WO7_RS08010) or (WO7_RS17930 or WO7_RS08830 or WO7_RS07990 or WO7_RS10675 or WO7_RS07540 or WO7_RS15740 or WO7_RS12380 or WO7_RS04185 or WO7_RS17850 or WO7_RS17655 or WO7_RS06100 or WO7_RS06510 or WO7_RS06105)
   MetaNetX MNXR66734

18. L-alanyl-L-histidine transport via ABC system
   L-alanyl-L-histidine [extracellular space] + ATP [cytosol] + H2O [cytosol] → ADP [cytosol] + L-alanyl-L-histidine [cytosol] + H+ [cytosol] + phosphate [cytosol]
   Genes: (WO7_RS08015 or WO7_RS17945) or (WO7_RS08005 or WO7_RS17935) or (WO7_RS08010 or WO7_RS17950) or (WO7_RS06100 or WO7_RS17850 or WO7_RS17655 or WO7_RS06510 or WO7_RS06105 or WO7_RS04185 or WO7_RS12380 or WO7_RS15740 or WO7_RS07540 or WO7_RS10675 or WO7_RS07990 or WO7_RS08830 or WO7_RS17930)
   MetaNetX MNXR66735

19. L-alanyl-L-leucine transport via ABC system
   L-alanyl-L-leucine [extracellular space] + ATP [cytosol] + H2O [cytosol] → ADP [cytosol] + L-alanyl-L-leucine [cytosol] + H+ [cytosol] + phosphate [cytosol]
   Genes: (WO7_RS17945 or WO7_RS08015) or (WO7_RS08005 or WO7_RS17935) or (WO7_RS08010 or WO7_RS17950) or (WO7_RS10675 or WO7_RS07990 or WO7_RS08830 or WO7_RS17930 or WO7_RS17850 or WO7_RS06510 or WO7_RS17655 or WO7_RS06105 or WO7_RS06100 or WO7_RS04185 or WO7_RS12380 or WO7_RS15740 or WO7_RS07540)
   MetaNetX MNXR66736

20. Transport of Alanine via Pat4
   L-alanine [extracellular space] ⇌ L-alanine [cytosol]
   Genes: 1169300.3.1059.peg

21. L-alanyl-L-threonine transport via ABC system
   L-alanyl-L-threonine [extracellular space] + ATP [cytosol] + H2O [cytosol] → ADP [cytosol] + L-alanyl-L-threonine [cytosol] + H+ [cytosol] + phosphate [cytosol]
   Genes: (WO7_RS17945 or WO7_RS08015) or (WO7_RS08005 or WO7_RS17935) or (WO7_RS17950 or WO7_RS08010) or (WO7_RS17850 or WO7_RS06510 or WO7_RS17655 or WO7_RS06100 or WO7_RS06105 or WO7_RS04185 or WO7_RS12380 or WO7_RS15740 or WO7_RS07540 or WO7_RS10675 or WO7_RS07990 or WO7_RS08830 or WO7_RS17930)
   MetaNetX MNXR79909

22. Allatoin transport in via proton symport
   Allantoin [extracellular space] + H+ [extracellular space] ⇌ Allantoin [cytosol] + H+ [cytosol]
   Genes: WO7_RS18640 or WO7_RS17450
   MetaNetX MNXR81660

23. arbutin transport via PEP:Pyr PTS
   Arbutin [extracellular space] + Phosphoenolpyruvate [cytosol] → Arbutin 6-phosphate [cytosol] + Pyruvate [cytosol]
   Genes: (WO7_RS15160 or WO7_RS11140 or WO7_RS05030) and (WO7_RS15160 or WO7_RS05030 or WO7_RS11140) and WO7_RS07040 and unknown gene and (WO7_RS15160 or WO7_RS05030 or WO7_RS11140)
   MetaNetX MNXR27756

24. L-arabinose transport via ABC system, EC 3.6.3.17
   L-arabinose [extracellular space] + ATP [cytosol] + H2O [cytosol] → ADP [cytosol] + L-arabinose [cytosol] + H+ [cytosol] + phosphate [cytosol]
   Genes: (WO7_RS13870 and WO7_RS13865 and WO7_RS13860) or WO7_RS08145
   MetaNetX MNXR774

25. L-arginine transport via ABC system, EC 3.6.3.21
   L-arginine [extracellular space] + ATP [cytosol] + H2O [cytosol] → ADP [cytosol] + L-arginine [cytosol] + H+ [cytosol] + phosphate [cytosol]
   Genes: 1169300.3.854_30.peg
   MetaNetX MNXR785

26. Y+Lat2 Utilized Transport
   L-arginine [extracellular space] + Ornithine [cytosol] ⇌ L-arginine [cytosol] + Ornithine [extracellular space]
   Genes: 1169300.3.143.peg
   MetaNetX MNXR30738

27. L arginine transport in via proton symport
   L-arginine [extracellular space] + H+ [extracellular space] → L-arginine [cytosol] + H+ [cytosol]
   MetaNetX MNXR786

28. arsenobetaine transport in via ABC system
   Arsenobetaine [extracellular space] + ATP [cytosol] + H2O [cytosol] → ADP [cytosol] + Arsenobetaine [cytosol] + H+ [cytosol] + phosphate [cytosol]
   Genes: WO7_RS15355 and WO7_RS15350 and WO7_RS15355
   MetaNetX MNXR79898

29. L-asparagine reversible transport via proton symport
   L-asparagine [extracellular space] + H+ [extracellular space] ⇌ L-asparagine [cytosol] + H+ [cytosol]
   MetaNetX MNXR849

30. L-aspartate reversible transport via proton symport
   L-aspartate [extracellular space] + H+ [extracellular space] ⇌ L-aspartate [cytosol] + H+ [cytosol]
   MetaNetX MNXR873

31. Calcium transport via proton antiport, irreversible
   calcium(2+) [extracellular space] + H+ [cytosol] → calcium(2+) [cytosol] + H+ [extracellular space]
   MetaNetX MNXR1036

32. Cob(1)alamin transport via ABC system, EC 3.6.3.33
   ATP [cytosol] + Cob(I)alamin [extracellular space] + H2O [cytosol] → ADP [cytosol] + Cob(I)alamin [cytosol] + H+ [cytosol] + phosphate [cytosol]
   Genes: WO7_RS11285 and WO7_RS11290 and WO7_RS11295 and unknown gene
   MetaNetX MNXR81871

33. Cob(II)alamin transport via ABC system
   ATP [cytosol] + Cob(II)alamin [extracellular space] + H2O [cytosol] → ADP [cytosol] + Cob(II)alamin [cytosol] + H+ [cytosol] + phosphate [cytosol]
   Genes: WO7_RS11290 and WO7_RS11285 and WO7_RS11295
   MetaNetX MNXR79901

34. cadmium transport out via ABC system, EC 3.6.3.3, 3.6.3.46
   ATP [cytosol] + Cadmium [cytosol] + H2O [cytosol] → ADP [cytosol] + Cadmium [extracellular space] + H+ [cytosol] + phosphate [cytosol]
   Genes: WO7_RS05160 or WO7_RS07840 or WO7_RS07265 or WO7_RS15280 or WO7_RS10480 or WO7_RS14310
   MetaNetX MNXR19981

35. cellobiose transport via PEPPyr PTS
   cellobiose [extracellular space] + Phosphoenolpyruvate [cytosol] → 6-Phospho-beta-D-glucosyl-(1,4)-D-glucose [cytosol] + Pyruvate [cytosol]
   Genes: ((WO7_RS10775 or WO7_RS08545 or WO7_RS09305 or WO7_RS08510 or WO7_RS07660 or WO7_RS05135) and WO7_RS08540) or (WO7_RS12275 or WO7_RS09300 or WO7_RS08505)
   MetaNetX MNXR66727

36. L-cysteinylglycine transport via ABC system
   ATP [cytosol] + L-cysteinylglycine [extracellular space] + H2O [cytosol] → ADP [cytosol] + L-cysteinylglycine [cytosol] + H+ [cytosol] + phosphate [cytosol]
   Genes: (WO7_RS08015 or WO7_RS17945) or (WO7_RS17935 or WO7_RS08005) or (WO7_RS08010 or WO7_RS17950) or (WO7_RS08830 or WO7_RS17930 or WO7_RS10675 or WO7_RS07990 or WO7_RS07540 or WO7_RS17850 or WO7_RS06510 or WO7_RS17655 or WO7_RS06105 or WO7_RS06100 or WO7_RS04185 or WO7_RS12380 or WO7_RS15740)
   MetaNetX MNXR1130

37. choline transport via ABC system
   ATP [cytosol] + Choline [extracellular space] + H2O [cytosol] → ADP [cytosol] + Choline [cytosol] + H+ [cytosol] + phosphate [cytosol]
   Genes: WO7_RS07800 and WO7_RS07790 and WO7_RS07795 and WO7_RS07805
   MetaNetX MNXR1145

38. Choline ABC transport
   ATP [cytosol] + Choline sulfate [extracellular space] + H2O [cytosol] → ADP [cytosol] + Choline sulfate [cytosol] + H+ [cytosol] + phosphate [cytosol]
   Genes: WO7_RS07805 and WO7_RS07800 and WO7_RS07795 and WO7_RS07790
   MetaNetX MNXR1157

39. citrate transport in via proton symport
   Citrate [extracellular space] + H+ [extracellular space] → Citrate [cytosol] + H+ [cytosol]

40. CO2 Transporter via Diffusion
   CO2 [extracellular space] ⇌ CO2 [cytosol]
   MetaNetX MNXR96810

41. cobalt transport in/out via permease (no H+)
   Co2+ [cytosol] ⇌ Co2+ [extracellular space]
   Genes: WO7_RS08380
   MetaNetX MNXR82021

42. L-carnitine transport via ABC system
   ATP [cytosol] + L-Carnitine [extracellular space] + H2O [cytosol] → ADP [cytosol] + L-Carnitine [cytosol] + H+ [cytosol] + phosphate [cytosol]
   Genes: WO7_RS07805 and WO7_RS07795 and WO7_RS07800 and WO7_RS07790
   MetaNetX MNXR93923

43. cytosine transport in via proton symport
   cytosine [extracellular space] + H+ [extracellular space] → cytosine [cytosol] + H+ [cytosol]
   Genes: WO7_RS18640

44. Crotono-betaine ABC transport
   ATP [cytosol] + crotonobetaine [extracellular space] + H2O [cytosol] → ADP [cytosol] + crotonobetaine [cytosol] + H+ [cytosol] + phosphate [cytosol]
   Genes: WO7_RS15355 and WO7_RS15350 and WO7_RS15355
   MetaNetX MNXR1315

45. L-cysteine reversible transport via proton symport
   L-cysteine [extracellular space] + H+ [extracellular space] ⇌ L-cysteine [cytosol] + H+ [cytosol]

46. Gemcitabine (2,2-difluorodeoxycytidine) Purine nucleoside ABC transporter
   ATP [cytosol] + Gemcitabine [extracellular space] + H2O [cytosol] → ADP [cytosol] + Gemcitabine [cytosol] + H+ [cytosol] + phosphate [cytosol]
   Genes: 1169300.3.165_22.peg or 1169300.3.166_22.peg or 1169300.3.167_23.peg or 1169300.3.168_24.peg or 1169300.3.169_25.peg

47. 2,2-Difluorodeoxyuridine export
   2,2-Difluorodeoxyuridine [cytosol] → 2,2-Difluorodeoxyuridine [extracellular space]
   Genes: 1169300.3.165_22.peg or 1169300.3.166_22.peg or 1169300.3.167_23.peg or 1169300.3.168_24.peg or 1169300.3.169_25.peg

48. L-Dopa/Dopamine antiport
   L-dopa [extracellular space] + Dopamine [cytosol] ⇌ L-dopa [cytosol] + Dopamine [extracellular space]
   Genes: 1169300.3.588.peg

49. L-Dopa/Dopamine antiport via Na+ and proton
   L-dopa [extracellular space] + Dopamine [cytosol] + H+ [cytosol] + Sodium [extracellular space] ⇌ L-dopa [cytosol] + Dopamine [extracellular space] + H+ [extracellular space] + Sodium [cytosol]
   Genes: 1169300.3.589.peg

50. Deoxyribose transport via ABC system
   ATP [cytosol] + 2-deoxy-D-ribose [extracellular space] + H2O [cytosol] → ADP [cytosol] + 2-deoxy-D-ribose [cytosol] + H+ [cytosol] + phosphate [cytosol]
   Genes: unknown gene and WO7_RS17265 and unknown genes
   MetaNetX MNXR53371

51. Ethanolamine transport in via proton symport
   Ethanolamine [extracellular space] + H+ [extracellular space] → Ethanolamine [cytosol] + H+ [cytosol]
   Genes: WO7_RS11195
   MetaNetX MNXR1925

52. ethanol reversible transport via proton symport
   Ethanol [extracellular space] + H+ [extracellular space] ⇌ Ethanol [cytosol] + H+ [cytosol]

53. 5-fluorocytosine transport via Faciliated Diffusion
   5-Fluorocytosine [extracellular space] ⇌ 5-Fluorocytosine [cytosol]

54. iron (II) transport via ABC system
   ATP [cytosol] + Fe2+ [extracellular space] + H2O [cytosol] → ADP [cytosol] + Fe2+ [cytosol] + H+ [cytosol] + phosphate [cytosol]
   Genes: WO7_RS05680
   MetaNetX MNXR2211

55. iron (III) transport via ABC system, EC 3.6.3.30
   ATP [cytosol] + Fe3+ [extracellular space] + H2O [cytosol] → ADP [cytosol] + Fe3+ [cytosol] + H+ [cytosol] + phosphate [cytosol]
   MetaNetX MNXR2227

56. Ferrichrome transport via ABC module
   ATP [cytosol] + Ferrichrome [extracellular space] + H2O [cytosol] → ADP [cytosol] + Ferrichrome [cytosol] + H+ [cytosol] + phosphate [cytosol]
   Genes: (WO7_RS17860 and WO7_RS17855 and (WO7_RS17870 or WO7_RS17865)) or unknown genes and WO7_RS04570 and unknown gene)
   MetaNetX MNXR2233

57. Folate Transport by ABCa11
   ATP [cytosol] + Folate [cytosol] + H2O [cytosol] → ADP [cytosol] + Folate [extracellular space] + H+ [cytosol] + phosphate [cytosol]
   Genes: 1169300.3.900_25.peg

58. Folate secretion
   Folate [cytosol] → Folate [extracellular space]

59. formate transport in via proton symport
   Formate [extracellular space] + H+ [extracellular space] ⇌ Formate [cytosol] + H+ [cytosol]
   Genes: WO7_RS17795 or WO7_RS10410
   MetaNetX MNXR2278

60. D-fructose transport via PEP:Pyr PTS
   D-Fructose [extracellular space] + Phosphoenolpyruvate [cytosol] → D-Fructose 1-phosphate [cytosol] + Pyruvate [cytosol]
   Genes: (WO7_RS10710 or WO7_RS10700 or WO7_RS07070 or WO7_RS10705) and (WO7_RS10710 or WO7_RS07070 or WO7_RS10700) and WO7_RS07040 and unknown gene and (WO7_RS07070 or WO7_RS10700 or WO7_RS10710)
   MetaNetX MNXR82881

61. Transport of D-Fructose via Uniport
   D-Fructose [extracellular space] ⇌ D-Fructose [cytosol]
   MetaNetX MNXR99663

62. Galactitol transport via PEP:Pyr PTS
   galactitol [extracellular space] + Phosphoenolpyruvate [cytosol] → Galactitol 1-phosphate [cytosol] + Pyruvate [cytosol]
   Genes: WO7_RS07040 and WO7_RS06005 and WO7_RS06010 and WO7_RS06015 and unknown gene
   MetaNetX MNXR2532

63. D-galactose transport via ABC system, EC 3.6.3.17
   ATP [cytosol] + D-Galactose [extracellular space] + H2O [cytosol] → ADP [cytosol] + D-Galactose [cytosol] + H+ [cytosol] + phosphate [cytosol]
   MetaNetX MNXR50923

64. D-glucosamine transport via PEP:Pyr PTS
   D-Glucosamine [extracellular space] + Phosphoenolpyruvate [cytosol] → D-Glucosamine 6-phosphate [cytosol] + Pyruvate [cytosol]
   Genes: unknown gene and WO7_RS07040
   MetaNetX MNXR2545

65. gbbtn[c] ABC transport
   ATP [cytosol] + gamma-butyrobetaine [extracellular space] + H2O [cytosol] → ADP [cytosol] + gamma-butyrobetaine [cytosol] + H+ [cytosol] + phosphate [cytosol]
   Genes: WO7_RS15355 and WO7_RS15355 and WO7_RS15350
   MetaNetX MNXR93926

66. D-gluconate transport via proton symport, reversible
   D-gluconate [extracellular space] + H+ [extracellular space] ⇌ D-gluconate [cytosol] + H+ [cytosol]
   MetaNetX MNXR2667

67. D-glucose transport via ABC system, EC 3.6.3.17
   ATP [cytosol] + D-glucose [extracellular space] + H2O [cytosol] → ADP [cytosol] + D-glucose [cytosol] + H+ [cytosol] + phosphate [cytosol]
   Genes: (WO7_RS13860 and WO7_RS13865 and WO7_RS13870) or WO7_RS08145
   MetaNetX MNXR93922

68. D-glucose transport via PEP:Pyr PTS
   D-glucose [extracellular space] + Phosphoenolpyruvate [cytosol] → D-Glucose 6-phosphate [cytosol] + Pyruvate [cytosol]
   Genes: unknown genes and WO7_RS14625) or unknown genes and WO7_RS07040 and unknown gene and WO7_RS14625) or ((WO7_RS08240 or WO7_RS04035) and (WO7_RS04035 or WO7_RS08240))
   MetaNetX MNXR93928

69. L-glutamine reversible transport via proton symport
   L-glutamine [extracellular space] + H+ [extracellular space] ⇌ L-glutamine [cytosol] + H+ [cytosol]

70. L-glutamate transport via proton symport, reversible
   L-glutamate [extracellular space] + H+ [extracellular space] ⇌ L-glutamate [cytosol] + H+ [cytosol]
   Genes: WO7_RS05310
   MetaNetX MNXR31615

71. Glycyl-L-asparagine transport via ABC system
   ATP [cytosol] + Glycyl-L-asparagine [extracellular space] + H2O [cytosol] → ADP [cytosol] + Glycyl-L-asparagine [cytosol] + H+ [cytosol] + phosphate [cytosol]
   Genes: (WO7_RS17945 or WO7_RS08015) or (WO7_RS17935 or WO7_RS08005) or (WO7_RS17950 or WO7_RS08010) or (WO7_RS07540 or WO7_RS04185 or WO7_RS17850 or WO7_RS06510 or WO7_RS17655 or WO7_RS06105 or WO7_RS06100 or WO7_RS15740 or WO7_RS12380 or WO7_RS08830 or WO7_RS17930 or WO7_RS10675 or WO7_RS07990)
   MetaNetX MNXR66738

72. Glycyl-L-aspartate transport via ABC system
   ATP [cytosol] + Glycyl-L-aspartate [extracellular space] + H2O [cytosol] → ADP [cytosol] + Glycyl-L-aspartate [cytosol] + H+ [cytosol] + phosphate [cytosol]
   Genes: (WO7_RS17945 or WO7_RS08015) or (WO7_RS17935 or WO7_RS08005) or (WO7_RS08010 or WO7_RS17950) or (WO7_RS10675 or WO7_RS07990 or WO7_RS08830 or WO7_RS17930 or WO7_RS17850 or WO7_RS06100 or WO7_RS17655 or WO7_RS06510 or WO7_RS06105 or WO7_RS04185 or WO7_RS12380 or WO7_RS15740 or WO7_RS07540)
   MetaNetX MNXR66732

73. Glycine betaine transport via ABC system
   ATP [cytosol] + glycine betaine [extracellular space] + H2O [cytosol] → ADP [cytosol] + glycine betaine [cytosol] + H+ [cytosol] + phosphate [cytosol]
   Genes: (WO7_RS15355 and WO7_RS15350 and WO7_RS15355) or WO7_RS06835 or WO7_RS06840 or WO7_RS15350
   MetaNetX MNXR2744

74. Gly-Cys ABC transporter
   ATP [cytosol] + Gly-Cys [extracellular space] + H2O [cytosol] → ADP [cytosol] + Gly-Cys [cytosol] + H+ [cytosol] + phosphate [cytosol]
   Genes: (WO7_RS08015 or WO7_RS17945) or (WO7_RS17935 or WO7_RS08005) or (WO7_RS08010 or WO7_RS17950) or (WO7_RS07540 or WO7_RS17850 or WO7_RS06510 or WO7_RS17655 or WO7_RS06105 or WO7_RS06100 or WO7_RS04185 or WO7_RS12380 or WO7_RS15740 or WO7_RS08830 or WO7_RS17930 or WO7_RS10675 or WO7_RS07990)
   MetaNetX MNXR29608

75. Glycerol Transport via Channel
   Glycerol [cytosol] ⇌ Glycerol [extracellular space]
   Genes: WO7_RS12725
   MetaNetX MNXR100343

76. Glycyl-L-glutamine transport via ABC system
   ATP [cytosol] + Glycyl-L-glutamine [extracellular space] + H2O [cytosol] → ADP [cytosol] + Glycyl-L-glutamine [cytosol] + H+ [cytosol] + phosphate [cytosol]
   Genes: (WO7_RS08015 or WO7_RS17945) or (WO7_RS17935 or WO7_RS08005) or (WO7_RS08010 or WO7_RS17950) or (WO7_RS17655 or WO7_RS17850 or WO7_RS06100 or WO7_RS06510 or WO7_RS06105 or WO7_RS04185 or WO7_RS12380 or WO7_RS15740 or WO7_RS07540 or WO7_RS10675 or WO7_RS07990 or WO7_RS08830 or WO7_RS17930)
   MetaNetX MNXR66739

77. Glycyl-L-glutamate transport via ABC system
   ATP [cytosol] + Glycyl-L-glutamate [extracellular space] + H2O [cytosol] → ADP [cytosol] + Glycyl-L-glutamate [cytosol] + H+ [cytosol] + phosphate [cytosol]
   Genes: (WO7_RS17945 or WO7_RS08015) or (WO7_RS08005 or WO7_RS17935) or (WO7_RS17950 or WO7_RS08010) or (WO7_RS07540 or WO7_RS17655 or WO7_RS17850 or WO7_RS06100 or WO7_RS06510 or WO7_RS06105 or WO7_RS04185 or WO7_RS12380 or WO7_RS15740 or WO7_RS08830 or WO7_RS17930 or WO7_RS10675 or WO7_RS07990)
   MetaNetX MNXR66729

78. Transport of Glycylleucine by the Apical Pept1 Amino Acid Transporters
   Glycylleucine [extracellular space] + H+ [extracellular space] → Glycylleucine [cytosol] + H+ [cytosol]
   Genes: (WO7_RS17945 or WO7_RS08015) or (WO7_RS08005 or WO7_RS17935) or (WO7_RS08010 or WO7_RS17950) or (WO7_RS12380 or WO7_RS15740 or WO7_RS17850 or WO7_RS06510 or WO7_RS17655 or WO7_RS06100 or WO7_RS06105 or WO7_RS04185 or WO7_RS07540 or WO7_RS07990 or WO7_RS10675 or WO7_RS17930 or WO7_RS08830)
   MetaNetX MNXR100350

79. Glycyl-L-methionine transport via ABC system
   ATP [cytosol] + Glycyl-L-methionine [extracellular space] + H2O [cytosol] → ADP [cytosol] + Glycyl-L-methionine [cytosol] + H+ [cytosol] + phosphate [cytosol]
   Genes: (WO7_RS08015 or WO7_RS17945) or (WO7_RS17935 or WO7_RS08005) or (WO7_RS17950 or WO7_RS08010) or (WO7_RS12380 or WO7_RS15740 or WO7_RS17850 or WO7_RS17655 or WO7_RS06510 or WO7_RS06100 or WO7_RS06105 or WO7_RS04185 or WO7_RS07540 or WO7_RS07990 or WO7_RS10675 or WO7_RS17930 or WO7_RS08830)
   MetaNetX MNXR66730